2-Oxocarboxylic acid metabolism - Pseudodesulfovibrio aespoeensis
KEGG pathway das01210
Organism: Pseudodesulfovibrio aespoeensis (Prokaryotes > Bacteria > Thermodesulfobacteriota > Pseudodesulfovibrio)
The steps and any description are KEGG's general ones. This genome's genes are matched to them by orthology.
Class: Pathway map

[Valine/isoleucine biosynthesis, pyruvate => valine / 2-oxobutanoate => isoleucine (module M00019, complete in this genome)]
Step 1: Pyruvate => (S)-2-Acetolactate. (S)-2-Acetolactate + CO2 <=> 2 Pyruvate (R00226, EC 2.2.1.6). Catalysed by acetolactate synthase I/II/III large subunit: Daes_1696, Daes_1775; acetolactate synthase I/III small subunit: Daes_0042, Daes_1695, Daes_1774.
Step 2: (S)-2-Acetolactate <=> 3-Hydroxy-3-methyl-2-oxobutanoic acid (R05071, EC 1.1.1.86). Catalysed by ketol-acid reductoisomerase: Daes_1773.
Step 3: 3-Hydroxy-3-methyl-2-oxobutanoic acid => (R)-2,3-Dihydroxy-3-methylbutanoate. (R)-2,3-Dihydroxy-3-methylbutanoate + NADP+ <=> 3-Hydroxy-3-methyl-2-oxobutanoic acid + NADPH + H+ (R04440, EC 1.1.1.86). Catalysed by ketol-acid reductoisomerase: Daes_1773.
  Alternative to steps 2-3: (S)-2-Acetolactate => (R)-2,3-Dihydroxy-3-methylbutanoate. (R)-2,3-Dihydroxy-3-methylbutanoate + NADP+ <=> (S)-2-Acetolactate + NADPH + H+ (R04439, EC 1.1.1.86). Catalysed by ketol-acid reductoisomerase: Daes_1773.
Step 4: (R)-2,3-Dihydroxy-3-methylbutanoate => 3-Methyl-2-oxobutanoic acid. (R)-2,3-Dihydroxy-3-methylbutanoate <=> 3-Methyl-2-oxobutanoic acid + H2O (R04441, EC 4.2.1.9). Catalysed by dihydroxy-acid dehydratase: Daes_0824.
Step 5: 3-Methyl-2-oxobutanoic acid <=> L-Valine. L-Valine + 2-Oxoglutarate <=> 3-Methyl-2-oxobutanoic acid + L-Glutamate (R01214, EC 2.6.1.42). Catalysed by branched-chain amino acid aminotransferase: Daes_1314, Daes_1441.
Step 6: New starting compound: 2-Oxobutanoate => (S)-2-Aceto-2-hydroxybutanoate. Pyruvate + 2-Oxobutanoate <=> (S)-2-Aceto-2-hydroxybutanoate + CO2 (R08648, EC 2.2.1.6). Catalysed by acetolactate synthase I/II/III large subunit: Daes_1696, Daes_1775; acetolactate synthase I/III small subunit: Daes_0042, Daes_1695, Daes_1774.
Step 7: (S)-2-Aceto-2-hydroxybutanoate <=> (R)-3-Hydroxy-3-methyl-2-oxopentanoate (R05069, EC 1.1.1.86). Catalysed by ketol-acid reductoisomerase: Daes_1773.
Step 8: (R)-3-Hydroxy-3-methyl-2-oxopentanoate => (R)-2,3-Dihydroxy-3-methylpentanoate. (R)-2,3-Dihydroxy-3-methylpentanoate + NADP+ <=> (R)-3-Hydroxy-3-methyl-2-oxopentanoate + NADPH + H+ (R05068, EC 1.1.1.86). Catalysed by ketol-acid reductoisomerase: Daes_1773.
Step 9: (R)-2,3-Dihydroxy-3-methylpentanoate => (S)-3-Methyl-2-oxopentanoic acid. (R)-2,3-Dihydroxy-3-methylpentanoate <=> (S)-3-Methyl-2-oxopentanoic acid + H2O (R05070, EC 4.2.1.9). Catalysed by dihydroxy-acid dehydratase: Daes_0824.
Step 10: (S)-3-Methyl-2-oxopentanoic acid <=> L-Isoleucine. L-Isoleucine + 2-Oxoglutarate <=> (S)-3-Methyl-2-oxopentanoic acid + L-Glutamate (R02199, EC 2.6.1.42). Catalysed by branched-chain amino acid aminotransferase: Daes_1314, Daes_1441.

[Ornithine biosynthesis, glutamate => ornithine (module M00028, complete in this genome)]
Step 1: L-Glutamate => N-Acetyl-L-glutamate. Acetyl-CoA + L-Glutamate <=> CoA + N-Acetyl-L-glutamate (R00259, EC 2.3.1.1). Catalysed by amino-acid N-acetyltransferase: Daes_3130; glutamate N-acetyltransferase / amino-acid N-acetyltransferase: Daes_0723.
Step 2: N-Acetyl-L-glutamate => N-Acetyl-L-glutamate 5-phosphate. ATP + N-Acetyl-L-glutamate <=> ADP + N-Acetyl-L-glutamate 5-phosphate (R02649, EC 2.7.2.8). Catalysed by acetylglutamate kinase: Daes_2882.
Step 3: N-Acetyl-L-glutamate 5-phosphate => N-Acetyl-L-glutamate 5-semialdehyde. N-Acetyl-L-glutamate 5-semialdehyde + Orthophosphate + NADP+ <=> N-Acetyl-L-glutamate 5-phosphate + NADPH + H+ (R03443, EC 1.2.1.38). Catalysed by N-acetyl-gamma-glutamyl-phosphate reductase: Daes_0987.
Step 4: N-Acetyl-L-glutamate 5-semialdehyde => N-Acetylornithine. N-Acetylornithine + 2-Oxoglutarate <=> N-Acetyl-L-glutamate 5-semialdehyde + L-Glutamate (R02283, EC 2.6.1.11). Catalysed by acetylornithine/N-succinyldiaminopimelate aminotransferase: Daes_1519.
Step 5: N-Acetylornithine => L-Ornithine. N-Acetylornithine + L-Glutamate <=> L-Ornithine + N-Acetyl-L-glutamate (R02282, EC 2.3.1.35). Catalysed by glutamate N-acetyltransferase / amino-acid N-acetyltransferase: Daes_0723.

[Citrate cycle, first carbon oxidation, oxaloacetate => 2-oxoglutarate (module M00010, complete in this genome)]
Step 1: Oxaloacetate + Acetyl-CoA => Citrate. Citrate + CoA <=> Acetyl-CoA + H2O + Oxaloacetate (R00351, EC 2.3.3.1). Catalysed by citrate synthase: Daes_1042.
Step 2: Citrate => Isocitrate. Reaction R01325 then R01900 or R01324. No gene is listed for this step.
Step 3: Isocitrate => 2-Oxoglutarate. Isocitrate + NADP+ <=> Oxalosuccinate + NADPH + H+ (R01899, EC 1.1.1.42). Catalysed by isocitrate dehydrogenase: Daes_2678. Then: Oxalosuccinate <=> 2-Oxoglutarate + CO2 (R00268, EC 1.1.1.42). Catalysed by isocitrate dehydrogenase: Daes_2678. Alternatively: Isocitrate + NADP+ <=> 2-Oxoglutarate + CO2 + NADPH + H+ (R00267, EC 1.1.1.42). Catalysed by isocitrate dehydrogenase: Daes_2678.

[Leucine biosynthesis, 2-oxoisovalerate => 2-oxoisocaproate (module M00432, complete in this genome)]
Step 1: 3-Methyl-2-oxobutanoic acid + Acetyl-CoA => alpha-Isopropylmalate. alpha-Isopropylmalate + CoA <=> Acetyl-CoA + 3-Methyl-2-oxobutanoic acid + H2O (R01213, EC 2.3.3.13). Catalysed by 2-isopropylmalate synthase: Daes_1744, Daes_1912.
Step 2: alpha-Isopropylmalate => (2R,3S)-3-Isopropylmalate. alpha-Isopropylmalate <=> 2-Isopropylmaleate + H2O (R03968, EC 4.2.1.33). Catalysed by 3-isopropylmalate/(R)-2-methylmalate dehydratase large subunit: Daes_1911; 3-isopropylmalate/(R)-2-methylmalate dehydratase small subunit: Daes_1910. Then: (2R,3S)-3-Isopropylmalate <=> 2-Isopropylmaleate + H2O (R04001, EC 4.2.1.33). Catalysed by 3-isopropylmalate/(R)-2-methylmalate dehydratase large subunit: Daes_1911; 3-isopropylmalate/(R)-2-methylmalate dehydratase small subunit: Daes_1910.
Step 3: (2R,3S)-3-Isopropylmalate => 4-Methyl-2-oxopentanoate. (2R,3S)-3-Isopropylmalate + NAD+ <=> (2S)-2-Isopropyl-3-oxosuccinate + NADH + H+ (R04426, EC 1.1.1.85). Catalysed by 3-isopropylmalate dehydrogenase: Daes_1909. Then: 4-Methyl-2-oxopentanoate + CO2 <=> (2S)-2-Isopropyl-3-oxosuccinate (R01652). Non-enzymatic.

[Pyruvate oxidation, pyruvate => acetyl-CoA (module M00307, complete in this genome)]
Step 1: Pyruvate + Thiamin diphosphate => 2-(alpha-Hydroxyethyl)thiamine diphosphate. Pyruvate + Thiamin diphosphate <=> 2-(alpha-Hydroxyethyl)thiamine diphosphate + CO2 (R00014, EC 2.2.1.6). Catalysed by acetolactate synthase I/II/III large subunit: Daes_1696, Daes_1775; acetolactate synthase I/III small subunit: Daes_0042, Daes_1695, Daes_1774.
Step 2: 2-(alpha-Hydroxyethyl)thiamine diphosphate + Enzyme N6-(lipoyl)lysine => [Dihydrolipoyllysine-residue acetyltransferase] S-acetyldihydrolipoyllysine + Thiamin diphosphate. Reaction R03270. No gene is listed for this step.
Step 3: [Dihydrolipoyllysine-residue acetyltransferase] S-acetyldihydrolipoyllysine => Acetyl-CoA + Enzyme N6-(dihydrolipoyl)lysine. Reaction R02569. No gene is listed for this step.
  Alternative to steps 1-3: Pyruvate => Acetyl-CoA. Pyruvate + CoA + NAD+ <=> Acetyl-CoA + CO2 + NADH + H+ (R00209, EC 1.2.1.104). Catalysed by dihydrolipoyl dehydrogenase: Daes_2165. Alternatively: 2 Reduced ferredoxin + Acetyl-CoA + CO2 + 2 H+ <=> 2 Oxidized ferredoxin + Pyruvate + CoA (R01196, EC 1.2.7.1, 1.2.7.11). Catalysed by 2-oxoglutarate/2-oxoacid ferredoxin oxidoreductase subunit alpha: Daes_1447, Daes_2089, Daes_3336; 2-oxoglutarate/2-oxoacid ferredoxin oxidoreductase subunit beta: Daes_1448, Daes_2088, Daes_3335; pyruvate-ferredoxin/flavodoxin oxidoreductase: Daes_1068, Daes_1384. Alternatively: Pyruvate + CoA + Oxidized flavodoxin <=> Acetyl-CoA + CO2 + Reduced flavodoxin (R10866, EC 1.2.8.1). Catalysed by pyruvate-ferredoxin/flavodoxin oxidoreductase: Daes_1068, Daes_1384.
Step 4: Enzyme N6-(dihydrolipoyl)lysine => Enzyme N6-(lipoyl)lysine. Enzyme N6-(dihydrolipoyl)lysine + NAD+ <=> Enzyme N6-(lipoyl)lysine + NADH + H+ (R07618, EC 1.8.1.4). Catalysed by dihydrolipoyl dehydrogenase: Daes_2165.

[Isoleucine biosynthesis, pyruvate => 2-oxobutanoate (module M00535, partly present)]
Step 1: Pyruvate => (R)-2-Methylmalate. Reaction R07399. No gene is listed for this step.
Step 2: (R)-2-Methylmalate => 2-Methylmaleate. (R)-2-Methylmalate <=> 2-Methylmaleate + H2O (R03896, EC 4.2.1.35). Catalysed by 3-isopropylmalate/(R)-2-methylmalate dehydratase large subunit: Daes_1911; 3-isopropylmalate/(R)-2-methylmalate dehydratase small subunit: Daes_1910.
Step 3: 2-Methylmaleate => D-erythro-3-Methylmalate. 2-Methylmaleate + H2O <=> D-erythro-3-Methylmalate (R03898, EC 4.2.1.35). Catalysed by 3-isopropylmalate/(R)-2-methylmalate dehydratase large subunit: Daes_1911; 3-isopropylmalate/(R)-2-methylmalate dehydratase small subunit: Daes_1910.
Step 4: D-erythro-3-Methylmalate => 2-Oxobutanoate. 2-Oxobutanoate + CO2 + NADH + H+ <=> D-erythro-3-Methylmalate + NAD+ (R00994, EC 1.1.1.85). Catalysed by 3-isopropylmalate dehydrogenase: Daes_1909.

[Further reactions]
  L-Aspartate => 4-Phospho-L-aspartate. ATP + L-Aspartate <=> ADP + 4-Phospho-L-aspartate (R00480, EC 2.7.2.4). Catalysed by aspartate kinase: Daes_1743.
  4-Phospho-L-aspartate => L-Aspartate 4-semialdehyde. L-Aspartate 4-semialdehyde + Orthophosphate + NADP+ <=> 4-Phospho-L-aspartate + NADPH + H+ (R02291, EC 1.2.1.11). Catalysed by aspartate-semialdehyde dehydrogenase: Daes_1313.
  Links 2-Oxoglutarate + L-Phenylalanine and L-Glutamate + Phenylpyruvate. L-Phenylalanine + 2-Oxoglutarate <=> Phenylpyruvate + L-Glutamate (R00694, EC 2.6.1.1). Catalysed by aspartate aminotransferase: Daes_0687.
  Links 2-Oxoglutarate + L-Tyrosine and L-Glutamate + 3-(4-Hydroxyphenyl)pyruvate. L-Tyrosine + 2-Oxoglutarate <=> 3-(4-Hydroxyphenyl)pyruvate + L-Glutamate (R00734, EC 2.6.1.1). Catalysed by aspartate aminotransferase: Daes_0687.
  2-Oxoglutarate => Succinyl-CoA. 2 Reduced ferredoxin + Succinyl-CoA + CO2 + 2 H+ <=> 2 Oxidized ferredoxin + 2-Oxoglutarate + CoA (R01197, EC 1.2.7.11, 1.2.7.3). Catalysed by 2-oxoglutarate/2-oxoacid ferredoxin oxidoreductase subunit alpha: Daes_1447, Daes_2089, Daes_3336; 2-oxoglutarate/2-oxoacid ferredoxin oxidoreductase subunit beta: Daes_1448, Daes_2088, Daes_3335; 2-oxoglutarate ferredoxin oxidoreductase subunit delta: Daes_2090, Daes_3337; 2-oxoglutarate ferredoxin oxidoreductase subunit gamma: Daes_2087, Daes_3334.
  2-Oxoglutarate => Succinyl-CoA. 2-Oxoglutarate + CoA + NAD+ <=> Succinyl-CoA + CO2 + NADH + H+ (R08549, EC 1.2.1.105). Catalysed by dihydrolipoyl dehydrogenase: Daes_2165.
  2-Oxoadipate => Glutaryl-CoA. 2-Oxoadipate + CoA + NAD+ <=> Glutaryl-CoA + CO2 + NADH + H+ (R01933, EC 1.2.1.-). Catalysed by dihydrolipoyl dehydrogenase: Daes_2165.
  2-Oxoadipate <=> L-2-Aminoadipate. L-2-Aminoadipate + 2-Oxoglutarate <=> 2-Oxoadipate + L-Glutamate (R01939, EC 2.6.1.39). Catalysed by 2-aminoadipate transaminase: Daes_2061.
  (S)-2-Acetolactate => (R)-Acetoin. (S)-2-Acetolactate <=> (R)-Acetoin + CO2 (R02948, EC 4.1.1.5). Catalysed by acetolactate decarboxylase: Daes_0352, Daes_3059.
  3-Methyl-2-oxobutanoic acid => 2-Methylpropanoyl-CoA. 3-Methyl-2-oxobutanoic acid + CoA + NAD+ <=> 2-Methylpropanoyl-CoA + CO2 + NADH + H+ (R01210, EC 1.2.1.25). Catalysed by dihydrolipoyl dehydrogenase: Daes_2165.
  2-Oxobutanoate <=> (S)-2-Aminobutanoate. (S)-2-Aminobutanoate + 2-Oxoglutarate <=> 2-Oxobutanoate + L-Glutamate (R10991, EC 2.6.1.42). Catalysed by branched-chain amino acid aminotransferase: Daes_1314, Daes_1441.
  (S)-3-Methyl-2-oxopentanoic acid => (S)-2-Methylbutanoyl-CoA. (S)-3-Methyl-2-oxopentanoic acid + CoA + NAD+ <=> (S)-2-Methylbutanoyl-CoA + CO2 + NADH + H+ (R03171, EC 1.2.1.25). Catalysed by dihydrolipoyl dehydrogenase: Daes_2165.
  Oxaloacetate <=> L-Aspartate. L-Aspartate + 2-Oxoglutarate <=> Oxaloacetate + L-Glutamate (R00355, EC 2.6.1.1). Catalysed by aspartate aminotransferase: Daes_0687.
  alpha-Isopropylmalate => (2R,3S)-3-Isopropylmalate. (2R,3S)-3-Isopropylmalate <=> alpha-Isopropylmalate (R10170, EC 4.2.1.33). Catalysed by 3-isopropylmalate/(R)-2-methylmalate dehydratase large subunit: Daes_1911; 3-isopropylmalate/(R)-2-methylmalate dehydratase small subunit: Daes_1910.
  (2R,3S)-3-Isopropylmalate => 4-Methyl-2-oxopentanoate. (2R,3S)-3-Isopropylmalate + NAD+ <=> 4-Methyl-2-oxopentanoate + CO2 + NADH + H+ (R10052, EC 1.1.1.85). Catalysed by 3-isopropylmalate dehydrogenase: Daes_1909.
  4-Methyl-2-oxopentanoate <=> L-Leucine. L-Leucine + 2-Oxoglutarate <=> 4-Methyl-2-oxopentanoate + L-Glutamate (R01090, EC 2.6.1.42). Catalysed by branched-chain amino acid aminotransferase: Daes_1314, Daes_1441.
  4-Methyl-2-oxopentanoate => 3-Methylbutanoyl-CoA. 4-Methyl-2-oxopentanoate + CoA + NAD+ <=> 3-Methylbutanoyl-CoA + CO2 + NADH + H+ (R01651, EC 1.2.1.25). Catalysed by dihydrolipoyl dehydrogenase: Daes_2165.
  L-Alanine <=> Pyruvate. L-Alanine + Glyoxylate <=> Pyruvate + Glycine (R00369, EC 2.6.1.-). Catalysed by 2-aminoadipate transaminase: Daes_2061.
  2-(2'-Methylthio)ethylmalic acid <=> 3-(2'-Methylthio)ethylmalic acid (R08620, EC 4.2.1.170). Catalysed by 3-isopropylmalate/(R)-2-methylmalate dehydratase large subunit: Daes_1911.
  Links 2-Oxo-5-methylthiopentanoic acid and Homomethionine. 2-Oxo-5-methylthiopentanoic acid + L-Amino acid <=> Homomethionine + 2-Oxo acid (R08622, EC 2.6.1.-). Catalysed by branched-chain amino acid aminotransferase: Daes_1314, Daes_1441.
  2-(3'-Methylthio)propylmalic acid <=> 3-(3'-Methylthio)propylmalic acid (R08624, EC 4.2.1.170). Catalysed by 3-isopropylmalate/(R)-2-methylmalate dehydratase large subunit: Daes_1911.
  Links 2-Oxo-6-methylthiohexanoic acid and Dihomomethionine. 2-Oxo-6-methylthiohexanoic acid + L-Amino acid <=> Dihomomethionine + 2-Oxo acid (R08626, EC 2.6.1.-). Catalysed by branched-chain amino acid aminotransferase: Daes_1314, Daes_1441.
  2-(4'-Methylthio)butylmalic acid <=> 3-(4'-Methylthio)butylmalic acid (R08628, EC 4.2.1.170). Catalysed by 3-isopropylmalate/(R)-2-methylmalate dehydratase large subunit: Daes_1911.
  2-(5'-Methylthio)pentylmalic acid <=> 3-(5'-Methylthio)pentylmalic acid (R08634, EC 4.2.1.170). Catalysed by 3-isopropylmalate/(R)-2-methylmalate dehydratase large subunit: Daes_1911.
  2-(6'-Methylthio)hexylmalic acid <=> 3-(6'-Methylthio)hexylmalic acid (R08641, EC 4.2.1.170). Catalysed by 3-isopropylmalate/(R)-2-methylmalate dehydratase large subunit: Daes_1911.
  2-(7'-Methylthio)heptylmalic acid <=> 3-(7'-Methylthio)heptylmalic acid (R08645, EC 4.2.1.170). Catalysed by 3-isopropylmalate/(R)-2-methylmalate dehydratase large subunit: Daes_1911.

[Modules complete in this genome]
  Valine/isoleucine biosynthesis, pyruvate => valine / 2-oxobutanoate => isoleucine (M00019)
  Ornithine biosynthesis, glutamate => ornithine (M00028)
  Citrate cycle, first carbon oxidation, oxaloacetate => 2-oxoglutarate (M00010)
  Leucine biosynthesis, 2-oxoisovalerate => 2-oxoisocaproate (M00432)
  Pyruvate oxidation, pyruvate => acetyl-CoA (M00307)
